A KEGG organism pathway
Organism: Sphingobium chlorophenolicum (Prokaryotes > Bacteria > Alphaproteobacteria > Sphingobium)
Projected from a reference pathway through KEGG orthologs, so not all of it need apply to this organism.

Reaction sequence 1:
(1) Acetyl-[acyl-carrier protein] + Malonyl-[acyl-carrier protein] => Acetoacetyl-[acp]. Acetyl-[acyl-carrier protein] + Malonyl-[acyl-carrier protein] <=> Acetoacetyl-[acp] + CO2 + Acyl-carrier protein (R04355, EC 2.3.1.179). Catalysed by 3-oxoacyl-[acyl-carrier-protein] synthase II: Sphch_0324.
(2) Acetoacetyl-[acp] => (3R)-3-Hydroxybutanoyl-[acyl-carrier protein]. (3R)-3-Hydroxybutanoyl-[acyl-carrier protein] + NADP+ <=> Acetoacetyl-[acp] + NADPH + H+ (R04533, EC 1.1.1.100). Catalysed by 3-oxoacyl-[acyl-carrier protein] reductase: Sphch_0322, Sphch_0607, Sphch_3566, Sphch_3974.
(3) (3R)-3-Hydroxybutanoyl-[acyl-carrier protein] => But-2-enoyl-[acyl-carrier protein]. (3R)-3-Hydroxybutanoyl-[acyl-carrier protein] <=> But-2-enoyl-[acyl-carrier protein] + H2O (R04428, EC 4.2.1.59). Catalysed by 3-hydroxyacyl-[acyl-carrier-protein] dehydratase: Sphch_1328.
(4) But-2-enoyl-[acyl-carrier protein] => Butyryl-[acp]. Butyryl-[acp] + NAD+ <=> But-2-enoyl-[acyl-carrier protein] + NADH + H+ (R04429, EC 1.3.1.9). Catalysed by enoyl-[acyl-carrier protein] reductase I: Sphch_1955; enoyl-[acyl-carrier protein] reductase II: Sphch_1612. Alternatively: Butyryl-[acp] + NADP+ <=> But-2-enoyl-[acyl-carrier protein] + NADPH + H+ (R04430, EC 1.3.1.10). Catalysed by enoyl-[acyl-carrier protein] reductase I: Sphch_1955.
(5) Butyryl-[acp] + Malonyl-[acyl-carrier protein] => 3-Oxohexanoyl-[acp]. Butyryl-[acp] + Malonyl-[acyl-carrier protein] <=> 3-Oxohexanoyl-[acp] + CO2 + Acyl-carrier protein (R04952, EC 2.3.1.179). Catalysed by 3-oxoacyl-[acyl-carrier-protein] synthase II: Sphch_0324.
(6) 3-Oxohexanoyl-[acp] => (3R)-3-Hydroxyhexanoyl-[acyl-carrier protein]. (3R)-3-Hydroxyhexanoyl-[acyl-carrier protein] + NADP+ <=> 3-Oxohexanoyl-[acp] + NADPH + H+ (R04953, EC 1.1.1.100). Catalysed by 3-oxoacyl-[acyl-carrier protein] reductase: Sphch_0322, Sphch_0607, Sphch_3566, Sphch_3974.
(7) (3R)-3-Hydroxyhexanoyl-[acyl-carrier protein] => trans-Hex-2-enoyl-[acp]. (3R)-3-Hydroxyhexanoyl-[acyl-carrier protein] <=> trans-Hex-2-enoyl-[acp] + H2O (R04954, EC 4.2.1.59). Catalysed by 3-hydroxyacyl-[acyl-carrier-protein] dehydratase: Sphch_1328.
(8) trans-Hex-2-enoyl-[acp] => Hexanoyl-[acp]. Hexanoyl-[acp] + NAD+ <=> trans-Hex-2-enoyl-[acp] + NADH + H+ (R04955, EC 1.3.1.9). Catalysed by enoyl-[acyl-carrier protein] reductase I: Sphch_1955; enoyl-[acyl-carrier protein] reductase II: Sphch_1612. Alternatively: Hexanoyl-[acp] + NADP+ <=> trans-Hex-2-enoyl-[acp] + NADPH + H+ (R04956, EC 1.3.1.10). Catalysed by enoyl-[acyl-carrier protein] reductase I: Sphch_1955.
(9) Hexanoyl-[acp] + Malonyl-[acyl-carrier protein] => 3-Oxooctanoyl-[acp]. Hexanoyl-[acp] + Malonyl-[acyl-carrier protein] <=> 3-Oxooctanoyl-[acp] + CO2 + Acyl-carrier protein (R04957, EC 2.3.1.179). Catalysed by 3-oxoacyl-[acyl-carrier-protein] synthase II: Sphch_0324.
(10) 3-Oxooctanoyl-[acp] => (3R)-3-Hydroxyoctanoyl-[acyl-carrier protein]. (3R)-3-Hydroxyoctanoyl-[acyl-carrier protein] + NADP+ <=> 3-Oxooctanoyl-[acp] + NADPH + H+ (R04536, EC 1.1.1.100). Catalysed by 3-oxoacyl-[acyl-carrier protein] reductase: Sphch_0322, Sphch_0607, Sphch_3566, Sphch_3974.
(11) (3R)-3-Hydroxyoctanoyl-[acyl-carrier protein] => trans-Oct-2-enoyl-[acp]. (3R)-3-Hydroxyoctanoyl-[acyl-carrier protein] <=> trans-Oct-2-enoyl-[acp] + H2O (R04537, EC 4.2.1.59). Catalysed by 3-hydroxyacyl-[acyl-carrier-protein] dehydratase: Sphch_1328.
(12) trans-Oct-2-enoyl-[acp] => Octanoyl-[acp]. Octanoyl-[acp] + NAD+ <=> trans-Oct-2-enoyl-[acp] + NADH + H+ (R04958, EC 1.3.1.9). Catalysed by enoyl-[acyl-carrier protein] reductase I: Sphch_1955; enoyl-[acyl-carrier protein] reductase II: Sphch_1612. Alternatively: Octanoyl-[acp] + NADP+ <=> trans-Oct-2-enoyl-[acp] + NADPH + H+ (R04959, EC 1.3.1.10). Catalysed by enoyl-[acyl-carrier protein] reductase I: Sphch_1955.
(13) Octanoyl-[acp] + Malonyl-[acyl-carrier protein] => 3-Oxodecanoyl-[acp]. Octanoyl-[acp] + Malonyl-[acyl-carrier protein] <=> 3-Oxodecanoyl-[acp] + CO2 + Acyl-carrier protein (R04960, EC 2.3.1.179). Catalysed by 3-oxoacyl-[acyl-carrier-protein] synthase II: Sphch_0324.
(14) 3-Oxodecanoyl-[acp] => (3R)-3-Hydroxydecanoyl-[acyl-carrier protein]. (3R)-3-Hydroxydecanoyl-[acyl-carrier protein] + NADP+ <=> 3-Oxodecanoyl-[acp] + NADPH (R04534, EC 1.1.1.100). Catalysed by 3-oxoacyl-[acyl-carrier protein] reductase: Sphch_0322, Sphch_0607, Sphch_3566, Sphch_3974.
(15) (3R)-3-Hydroxydecanoyl-[acyl-carrier protein] => trans-Dec-2-enoyl-[acp]. (3R)-3-Hydroxydecanoyl-[acyl-carrier protein] <=> trans-Dec-2-enoyl-[acp] + H2O (R04535, EC 4.2.1.59). Catalysed by 3-hydroxyacyl-[acyl-carrier-protein] dehydratase: Sphch_1328.
(16) trans-Dec-2-enoyl-[acp] => Decanoyl-[acp]. Decanoyl-[acp] + NAD+ <=> trans-Dec-2-enoyl-[acp] + NADH + H+ (R04961, EC 1.3.1.9). Catalysed by enoyl-[acyl-carrier protein] reductase I: Sphch_1955; enoyl-[acyl-carrier protein] reductase II: Sphch_1612. Alternatively: Decanoyl-[acp] + NADP+ <=> trans-Dec-2-enoyl-[acp] + NADPH + H+ (R04962, EC 1.3.1.10). Catalysed by enoyl-[acyl-carrier protein] reductase I: Sphch_1955.
(17) Decanoyl-[acp] + Malonyl-[acyl-carrier protein] => 3-Oxododecanoyl-[acp]. Decanoyl-[acp] + Malonyl-[acyl-carrier protein] <=> 3-Oxododecanoyl-[acp] + CO2 + Acyl-carrier protein (R04963, EC 2.3.1.179). Catalysed by 3-oxoacyl-[acyl-carrier-protein] synthase II: Sphch_0324.
(18) 3-Oxododecanoyl-[acp] => (3R)-3-Hydroxydodecanoyl-[acyl-carrier protein]. (3R)-3-Hydroxydodecanoyl-[acyl-carrier protein] + NADP+ <=> 3-Oxododecanoyl-[acp] + NADPH + H+ (R04964, EC 1.1.1.100). Catalysed by 3-oxoacyl-[acyl-carrier protein] reductase: Sphch_0322, Sphch_0607, Sphch_3566, Sphch_3974.
(19) (3R)-3-Hydroxydodecanoyl-[acyl-carrier protein] => trans-Dodec-2-enoyl-[acp]. (3R)-3-Hydroxydodecanoyl-[acyl-carrier protein] <=> trans-Dodec-2-enoyl-[acp] + H2O (R04965, EC 4.2.1.59). Catalysed by 3-hydroxyacyl-[acyl-carrier-protein] dehydratase: Sphch_1328.
(20) trans-Dodec-2-enoyl-[acp] => Dodecanoyl-[acyl-carrier protein]. Dodecanoyl-[acyl-carrier protein] + NAD+ <=> trans-Dodec-2-enoyl-[acp] + NADH + H+ (R04724, EC 1.3.1.9). Catalysed by enoyl-[acyl-carrier protein] reductase I: Sphch_1955; enoyl-[acyl-carrier protein] reductase II: Sphch_1612. Alternatively: Dodecanoyl-[acyl-carrier protein] + NADP+ <=> trans-Dodec-2-enoyl-[acp] + NADPH + H+ (R04725, EC 1.3.1.10). Catalysed by enoyl-[acyl-carrier protein] reductase I: Sphch_1955.
(21) Dodecanoyl-[acyl-carrier protein] + Malonyl-[acyl-carrier protein] => 3-Oxotetradecanoyl-[acp]. Dodecanoyl-[acyl-carrier protein] + Malonyl-[acyl-carrier protein] <=> 3-Oxotetradecanoyl-[acp] + CO2 + Acyl-carrier protein (R04726, EC 2.3.1.179). Catalysed by 3-oxoacyl-[acyl-carrier-protein] synthase II: Sphch_0324.
(22) 3-Oxotetradecanoyl-[acp] => (3R)-3-Hydroxytetradecanoyl-[acyl-carrier protein]. (3R)-3-Hydroxytetradecanoyl-[acyl-carrier protein] + NADP+ <=> 3-Oxotetradecanoyl-[acp] + NADPH + H+ (R04566, EC 1.1.1.100). Catalysed by 3-oxoacyl-[acyl-carrier protein] reductase: Sphch_0322, Sphch_0607, Sphch_3566, Sphch_3974.
(23) (3R)-3-Hydroxytetradecanoyl-[acyl-carrier protein] => trans-Tetradec-2-enoyl-[acp]. (3R)-3-Hydroxytetradecanoyl-[acyl-carrier protein] <=> trans-Tetradec-2-enoyl-[acp] + H2O (R04568, EC 4.2.1.59). Catalysed by 3-hydroxyacyl-[acyl-carrier-protein] dehydratase: Sphch_1328.
(24) trans-Tetradec-2-enoyl-[acp] => Tetradecanoyl-[acp]. Tetradecanoyl-[acp] + NAD+ <=> trans-Tetradec-2-enoyl-[acp] + NADH + H+ (R04966, EC 1.3.1.9). Catalysed by enoyl-[acyl-carrier protein] reductase I: Sphch_1955; enoyl-[acyl-carrier protein] reductase II: Sphch_1612. Alternatively: Tetradecanoyl-[acp] + NADP+ <=> trans-Tetradec-2-enoyl-[acp] + NADPH + H+ (R04967, EC 1.3.1.10). Catalysed by enoyl-[acyl-carrier protein] reductase I: Sphch_1955.
(25) Tetradecanoyl-[acp] + Malonyl-[acyl-carrier protein] => 3-Oxohexadecanoyl-[acp]. Tetradecanoyl-[acp] + Malonyl-[acyl-carrier protein] <=> 3-Oxohexadecanoyl-[acp] + CO2 + Acyl-carrier protein (R04968, EC 2.3.1.179). Catalysed by 3-oxoacyl-[acyl-carrier-protein] synthase II: Sphch_0324.
(26) 3-Oxohexadecanoyl-[acp] => (3R)-3-Hydroxypalmitoyl-[acyl-carrier protein]. (3R)-3-Hydroxypalmitoyl-[acyl-carrier protein] + NADP+ <=> 3-Oxohexadecanoyl-[acp] + NADPH + H+ (R04543, EC 1.1.1.100). Catalysed by 3-oxoacyl-[acyl-carrier protein] reductase: Sphch_0322, Sphch_0607, Sphch_3566, Sphch_3974.
(27) (3R)-3-Hydroxypalmitoyl-[acyl-carrier protein] => trans-Hexadec-2-enoyl-[acp]. (3R)-3-Hydroxypalmitoyl-[acyl-carrier protein] <=> trans-Hexadec-2-enoyl-[acp] + H2O (R04544, EC 4.2.1.59). Catalysed by 3-hydroxyacyl-[acyl-carrier-protein] dehydratase: Sphch_1328.
(28) trans-Hexadec-2-enoyl-[acp] => Hexadecanoyl-[acp]. Hexadecanoyl-[acp] + NAD+ <=> trans-Hexadec-2-enoyl-[acp] + NADH + H+ (R04969, EC 1.3.1.9). Catalysed by enoyl-[acyl-carrier protein] reductase I: Sphch_1955; enoyl-[acyl-carrier protein] reductase II: Sphch_1612. Alternatively: Hexadecanoyl-[acp] + NADP+ <=> trans-Hexadec-2-enoyl-[acp] + NADPH + H+ (R04970, EC 1.3.1.10). Catalysed by enoyl-[acyl-carrier protein] reductase I: Sphch_1955.

Reaction sequence 2:
(1) Palmitoyl-CoA => trans-Hexadec-2-enoyl-CoA. Palmitoyl-CoA + FAD <=> trans-Hexadec-2-enoyl-CoA + FADH2 (R01279, EC 1.3.8.7, 1.3.8.8). Catalysed by acyl-CoA dehydrogenase: Sphch_0179, Sphch_0606, Sphch_2103, Sphch_3240, Sphch_3365, Sphch_3393, Sphch_3509, Sphch_3822; long-chain-acyl-CoA dehydrogenase: Sphch_3991.
(2) trans-Hexadec-2-enoyl-CoA <=> (S)-3-Hydroxyhexadecanoyl-CoA. (S)-3-Hydroxyhexadecanoyl-CoA <=> trans-Hexadec-2-enoyl-CoA + H2O (R04738, EC 4.2.1.17). Catalysed by enoyl-CoA hydratase: Sphch_1075; 3-hydroxyacyl-CoA dehydrogenase / enoyl-CoA hydratase / 3-hydroxybutyryl-CoA epimerase: Sphch_0181, Sphch_1081.
(3) (S)-3-Hydroxyhexadecanoyl-CoA <=> 3-Oxopalmitoyl-CoA. (S)-3-Hydroxyhexadecanoyl-CoA + NAD+ <=> 3-Oxopalmitoyl-CoA + NADH + H+ (R04737, EC 1.1.1.35). Catalysed by 3-hydroxyacyl-CoA dehydrogenase / enoyl-CoA hydratase / 3-hydroxybutyryl-CoA epimerase: Sphch_0181, Sphch_1081; 3-hydroxyacyl-CoA dehydrogenase: Sphch_0101, Sphch_0602, Sphch_2113, Sphch_3390, Sphch_3642.
(4) 3-Oxopalmitoyl-CoA <=> Tetradecanoyl-CoA + Acetyl-CoA. Tetradecanoyl-CoA + Acetyl-CoA <=> CoA + 3-Oxopalmitoyl-CoA (R03991, EC 2.3.1.16). Catalysed by acetyl-CoA acyltransferase: Sphch_0094, Sphch_0612, Sphch_2108, Sphch_2144, Sphch_3243, Sphch_3982, Sphch_3997, Sphch_4038.
(5) Tetradecanoyl-CoA => trans-Tetradec-2-enoyl-CoA. Tetradecanoyl-CoA + FAD <=> trans-Tetradec-2-enoyl-CoA + FADH2 (R03990, EC 1.3.8.7, 1.3.8.8). Catalysed by acyl-CoA dehydrogenase: Sphch_0179, Sphch_0606, Sphch_2103, Sphch_3240, Sphch_3365, Sphch_3393, Sphch_3509, Sphch_3822; long-chain-acyl-CoA dehydrogenase: Sphch_3991.
(6) trans-Tetradec-2-enoyl-CoA <=> (S)-3-Hydroxytetradecanoyl-CoA. (S)-3-Hydroxytetradecanoyl-CoA <=> trans-Tetradec-2-enoyl-CoA + H2O (R04740, EC 4.2.1.17). Catalysed by enoyl-CoA hydratase: Sphch_1075; 3-hydroxyacyl-CoA dehydrogenase / enoyl-CoA hydratase / 3-hydroxybutyryl-CoA epimerase: Sphch_0181, Sphch_1081.
(7) (S)-3-Hydroxytetradecanoyl-CoA <=> 3-Oxotetradecanoyl-CoA. (S)-3-Hydroxytetradecanoyl-CoA + NAD+ <=> 3-Oxotetradecanoyl-CoA + NADH (R04739, EC 1.1.1.35). Catalysed by 3-hydroxyacyl-CoA dehydrogenase / enoyl-CoA hydratase / 3-hydroxybutyryl-CoA epimerase: Sphch_0181, Sphch_1081; 3-hydroxyacyl-CoA dehydrogenase: Sphch_0101, Sphch_0602, Sphch_2113, Sphch_3390, Sphch_3642.
(8) 3-Oxotetradecanoyl-CoA <=> Lauroyl-CoA + Acetyl-CoA. Lauroyl-CoA + Acetyl-CoA <=> CoA + 3-Oxotetradecanoyl-CoA (R03858, EC 2.3.1.16). Catalysed by acetyl-CoA acyltransferase: Sphch_0094, Sphch_0612, Sphch_2108, Sphch_2144, Sphch_3243, Sphch_3982, Sphch_3997, Sphch_4038.
(9) Lauroyl-CoA => 2-trans-Dodecenoyl-CoA. Lauroyl-CoA + FAD <=> 2-trans-Dodecenoyl-CoA + FADH2 (R03857, EC 1.3.8.7, 1.3.8.8). Catalysed by acyl-CoA dehydrogenase: Sphch_0179, Sphch_0606, Sphch_2103, Sphch_3240, Sphch_3365, Sphch_3393, Sphch_3509, Sphch_3822; long-chain-acyl-CoA dehydrogenase: Sphch_3991.
(10) 2-trans-Dodecenoyl-CoA <=> (S)-3-Hydroxydodecanoyl-CoA. (S)-3-Hydroxydodecanoyl-CoA <=> 2-trans-Dodecenoyl-CoA + H2O (R04170, EC 4.2.1.17). Catalysed by enoyl-CoA hydratase: Sphch_1075; 3-hydroxyacyl-CoA dehydrogenase / enoyl-CoA hydratase / 3-hydroxybutyryl-CoA epimerase: Sphch_0181, Sphch_1081.
(11) (S)-3-Hydroxydodecanoyl-CoA <=> 3-Oxododecanoyl-CoA. (S)-3-Hydroxydodecanoyl-CoA + NAD+ <=> 3-Oxododecanoyl-CoA + NADH + H+ (R04741, EC 1.1.1.35). Catalysed by 3-hydroxyacyl-CoA dehydrogenase / enoyl-CoA hydratase / 3-hydroxybutyryl-CoA epimerase: Sphch_0181, Sphch_1081; 3-hydroxyacyl-CoA dehydrogenase: Sphch_0101, Sphch_0602, Sphch_2113, Sphch_3390, Sphch_3642.
(12) 3-Oxododecanoyl-CoA <=> Decanoyl-CoA + Acetyl-CoA. Decanoyl-CoA + Acetyl-CoA <=> CoA + 3-Oxododecanoyl-CoA (R04742, EC 2.3.1.16). Catalysed by acetyl-CoA acyltransferase: Sphch_0094, Sphch_0612, Sphch_2108, Sphch_2144, Sphch_3243, Sphch_3982, Sphch_3997, Sphch_4038.
(13) Decanoyl-CoA => trans-Dec-2-enoyl-CoA. Decanoyl-CoA + FAD <=> trans-Dec-2-enoyl-CoA + FADH2 (R04754, EC 1.3.8.7, 1.3.8.8). Catalysed by acyl-CoA dehydrogenase: Sphch_0179, Sphch_0606, Sphch_2103, Sphch_3240, Sphch_3365, Sphch_3393, Sphch_3509, Sphch_3822; long-chain-acyl-CoA dehydrogenase: Sphch_3991.
(14) trans-Dec-2-enoyl-CoA <=> (S)-Hydroxydecanoyl-CoA. (S)-Hydroxydecanoyl-CoA <=> trans-Dec-2-enoyl-CoA + H2O (R04744, EC 4.2.1.17). Catalysed by enoyl-CoA hydratase: Sphch_1075; 3-hydroxyacyl-CoA dehydrogenase / enoyl-CoA hydratase / 3-hydroxybutyryl-CoA epimerase: Sphch_0181, Sphch_1081.
(15) (S)-Hydroxydecanoyl-CoA <=> 3-Oxodecanoyl-CoA. (S)-Hydroxydecanoyl-CoA + NAD+ <=> 3-Oxodecanoyl-CoA + NADH + H+ (R04743, EC 1.1.1.35). Catalysed by 3-hydroxyacyl-CoA dehydrogenase: Sphch_0101, Sphch_0602, Sphch_2113, Sphch_3390, Sphch_3642.
(16) 3-Oxodecanoyl-CoA <=> Octanoyl-CoA + Acetyl-CoA. Octanoyl-CoA + Acetyl-CoA <=> CoA + 3-Oxodecanoyl-CoA (R03778, EC 2.3.1.16). Catalysed by acetyl-CoA acyltransferase: Sphch_0094, Sphch_0612, Sphch_2108, Sphch_2144, Sphch_3243, Sphch_3982, Sphch_3997, Sphch_4038.
(17) Octanoyl-CoA => trans-Oct-2-enoyl-CoA. Octanoyl-CoA + FAD <=> trans-Oct-2-enoyl-CoA + FADH2 (R03777, EC 1.3.8.7, 1.3.8.8). Catalysed by acyl-CoA dehydrogenase: Sphch_0179, Sphch_0606, Sphch_2103, Sphch_3240, Sphch_3365, Sphch_3393, Sphch_3509, Sphch_3822; long-chain-acyl-CoA dehydrogenase: Sphch_3991.
(18) trans-Oct-2-enoyl-CoA <=> (S)-3-Hydroxyoctanoyl-CoA. (S)-3-Hydroxyoctanoyl-CoA <=> trans-Oct-2-enoyl-CoA + H2O (R04746, EC 4.2.1.17). Catalysed by enoyl-CoA hydratase: Sphch_1075; 3-hydroxyacyl-CoA dehydrogenase / enoyl-CoA hydratase / 3-hydroxybutyryl-CoA epimerase: Sphch_0181, Sphch_1081.
(19) (S)-3-Hydroxyoctanoyl-CoA <=> 3-Oxooctanoyl-CoA. (S)-3-Hydroxyoctanoyl-CoA + NAD+ <=> 3-Oxooctanoyl-CoA + NADH + H+ (R04745, EC 1.1.1.35). Catalysed by 3-hydroxyacyl-CoA dehydrogenase / enoyl-CoA hydratase / 3-hydroxybutyryl-CoA epimerase: Sphch_0181, Sphch_1081; 3-hydroxyacyl-CoA dehydrogenase: Sphch_0101, Sphch_0602, Sphch_2113, Sphch_3390, Sphch_3642.
(20) 3-Oxooctanoyl-CoA <=> Hexanoyl-CoA + Acetyl-CoA. Hexanoyl-CoA + Acetyl-CoA <=> CoA + 3-Oxooctanoyl-CoA (R04747, EC 2.3.1.16). Catalysed by acetyl-CoA acyltransferase: Sphch_0094, Sphch_0612, Sphch_2108, Sphch_2144, Sphch_3243, Sphch_3982, Sphch_3997, Sphch_4038.
(21) Hexanoyl-CoA => trans-Hex-2-enoyl-CoA. Hexanoyl-CoA + FAD <=> trans-Hex-2-enoyl-CoA + FADH2 (R04751, EC 1.3.8.7, 1.3.8.8). Catalysed by acyl-CoA dehydrogenase: Sphch_0179, Sphch_0606, Sphch_2103, Sphch_3240, Sphch_3365, Sphch_3393, Sphch_3509, Sphch_3822; long-chain-acyl-CoA dehydrogenase: Sphch_3991.
(22) trans-Hex-2-enoyl-CoA <=> (S)-Hydroxyhexanoyl-CoA. (S)-Hydroxyhexanoyl-CoA <=> trans-Hex-2-enoyl-CoA + H2O (R04749, EC 4.2.1.17). Catalysed by enoyl-CoA hydratase: Sphch_1075; 3-hydroxyacyl-CoA dehydrogenase / enoyl-CoA hydratase / 3-hydroxybutyryl-CoA epimerase: Sphch_0181, Sphch_1081.
(23) (S)-Hydroxyhexanoyl-CoA <=> 3-Oxohexanoyl-CoA. (S)-Hydroxyhexanoyl-CoA + NAD+ <=> 3-Oxohexanoyl-CoA + NADH + H+ (R04748, EC 1.1.1.35). Catalysed by 3-hydroxyacyl-CoA dehydrogenase / enoyl-CoA hydratase / 3-hydroxybutyryl-CoA epimerase: Sphch_0181, Sphch_1081; 3-hydroxyacyl-CoA dehydrogenase: Sphch_0101, Sphch_0602, Sphch_2113, Sphch_3390, Sphch_3642.
(24) 3-Oxohexanoyl-CoA <=> Butanoyl-CoA + Acetyl-CoA. Acetyl-CoA + Butanoyl-CoA <=> CoA + 3-Oxohexanoyl-CoA (R01177, EC 2.3.1.16, 2.3.1.9). Catalysed by acetyl-CoA C-acetyltransferase: Sphch_0180, Sphch_0756, Sphch_0995, Sphch_1080, Sphch_3054, Sphch_3248, Sphch_3386, Sphch_3497, Sphch_3506, Sphch_3670, Sphch_3830, Sphch_3834, Sphch_3883, Sphch_3885, Sphch_3931; acetyl-CoA acyltransferase: Sphch_0094, Sphch_0612, Sphch_2108, Sphch_2144, Sphch_3243, Sphch_3982, Sphch_3997, Sphch_4038.
(25) Butanoyl-CoA <=> Crotonoyl-CoA. Butanoyl-CoA + FAD <=> FADH2 + Crotonoyl-CoA (R01175, EC 1.3.8.7). Catalysed by acyl-CoA dehydrogenase: Sphch_0179, Sphch_0606, Sphch_2103, Sphch_3240, Sphch_3365, Sphch_3393, Sphch_3509, Sphch_3822.
(26) Crotonoyl-CoA <=> (S)-3-Hydroxybutanoyl-CoA. (S)-3-Hydroxybutanoyl-CoA <=> Crotonoyl-CoA + H2O (R03026, EC 4.2.1.17). Catalysed by enoyl-CoA hydratase: Sphch_1075; 3-hydroxyacyl-CoA dehydrogenase / enoyl-CoA hydratase / 3-hydroxybutyryl-CoA epimerase: Sphch_0181, Sphch_1081.
(27) (S)-3-Hydroxybutanoyl-CoA <=> Acetoacetyl-CoA. (S)-3-Hydroxybutanoyl-CoA + NAD+ <=> Acetoacetyl-CoA + NADH + H+ (R01975, EC 1.1.1.35). Catalysed by 3-hydroxyacyl-CoA dehydrogenase / enoyl-CoA hydratase / 3-hydroxybutyryl-CoA epimerase: Sphch_0181, Sphch_1081; 3-hydroxyacyl-CoA dehydrogenase: Sphch_0101, Sphch_0602, Sphch_2113, Sphch_3390, Sphch_3642.
(28) Acetoacetyl-CoA <=> Acetyl-CoA. 2 Acetyl-CoA <=> CoA + Acetoacetyl-CoA (R00238, EC 2.3.1.16, 2.3.1.9). Catalysed by acetyl-CoA C-acetyltransferase: Sphch_0180, Sphch_0756, Sphch_0995, Sphch_1080, Sphch_3054, Sphch_3248, Sphch_3386, Sphch_3497, Sphch_3506, Sphch_3670, Sphch_3830, Sphch_3834, Sphch_3883, Sphch_3885, Sphch_3931; acetyl-CoA acyltransferase: Sphch_0094, Sphch_0612, Sphch_2108, Sphch_2144, Sphch_3243, Sphch_3982, Sphch_3997, Sphch_4038.

Reaction sequence 3 (genes listed for only part of it):
(1) Acetyl-CoA => Malonyl-CoA. ATP + Acetyl-CoA + HCO3- <=> ADP + Orthophosphate + Malonyl-CoA (R00742, EC 6.4.1.2). Catalysed by acetyl-CoA carboxylase, biotin carboxylase subunit: Sphch_1679; acetyl-CoA carboxylase carboxyl transferase subunit alpha: Sphch_1321; acetyl-CoA carboxylase carboxyl transferase subunit beta: Sphch_0665; acetyl-CoA carboxylase biotin carboxyl carrier protein: Sphch_1678.
(2) Malonyl-CoA => Malonyl-[acyl-carrier protein]. Malonyl-CoA + Acyl-carrier protein <=> CoA + Malonyl-[acyl-carrier protein] (R01626, EC 2.3.1.39). Catalysed by [acyl-carrier-protein] S-malonyltransferase: Sphch_0320.
(3) From the substrate of step 1: Acetyl-CoA => Acetyl-[acyl-carrier protein]. Reaction R01624. No gene is listed for this step.
(4) Acetyl-[acyl-carrier protein] + Malonyl-[acyl-carrier protein] => Acetoacetyl-[acp]. Reaction R04355 (Sphch_0324), as in step 1 of reaction sequence 1.
* Alternative to steps 3-4: Acetyl-CoA + Malonyl-[acyl-carrier protein] => Acetoacetyl-[acp]. Acetyl-CoA + Malonyl-[acyl-carrier protein] <=> Acetoacetyl-[acp] + CoA + CO2 (R10707, EC 2.3.1.180). Catalysed by 3-oxoacyl-[acyl-carrier-protein] synthase III: Sphch_2311.

Further reactions:
* Hexadecanoic acid => Palmitoyl-CoA. ATP + Hexadecanoic acid + CoA <=> AMP + Palmitoyl-CoA + Diphosphate (R01280, EC 6.2.1.3). Catalysed by long-chain-fatty-acid---CoA ligase: Sphch_0228, Sphch_0456, Sphch_0604, Sphch_0684, Sphch_2064, Sphch_2957, Sphch_3589, Sphch_3826, Sphch_3839, Sphch_3842.
* Hexadecanoyl-[acp] => 3-Oxostearoyl-[acp]. Hexadecanoyl-[acp] + Malonyl-[acyl-carrier protein] <=> 3-Oxostearoyl-[acp] + Acyl-carrier protein + CO2 (R07762, EC 2.3.1.179). Catalysed by 3-oxoacyl-[acyl-carrier-protein] synthase II: Sphch_0324.
* 3-Oxostearoyl-[acp] => (3R)-3-Hydroxyoctadecanoyl-[acyl-carrier protein]. 3-Oxostearoyl-[acp] + NADPH + H+ <=> (3R)-3-Hydroxyoctadecanoyl-[acyl-carrier protein] + NADP+ (R07763, EC 1.1.1.100). Catalysed by 3-oxoacyl-[acyl-carrier protein] reductase: Sphch_0322, Sphch_0607, Sphch_3566, Sphch_3974.
* (3R)-3-Hydroxyoctadecanoyl-[acyl-carrier protein] => (2E)-Octadecenoyl-[acp]. (3R)-3-Hydroxyoctadecanoyl-[acyl-carrier protein] <=> (2E)-Octadecenoyl-[acp] + H2O (R07764, EC 2.3.1.-, 4.2.1.-). Catalysed by 3-hydroxyacyl-[acyl-carrier-protein] dehydratase: Sphch_1328.
* (2E)-Octadecenoyl-[acp] => Octadecanoyl-[acyl-carrier protein]. (2E)-Octadecenoyl-[acp] + NADH + H+ <=> Octadecanoyl-[acyl-carrier protein] + NAD+ (R07765, EC 1.3.1.9). Catalysed by enoyl-[acyl-carrier protein] reductase I: Sphch_1955; enoyl-[acyl-carrier protein] reductase II: Sphch_1612.

The pathway described above: Fatty acid metabolism - Sphingobium chlorophenolicum
KEGG pathway sch01212
Class: Pathway map

Modules complete in this genome:
* beta-Oxidation, acyl-CoA synthesis (M00086)
* Fatty acid biosynthesis, initiation (M00082)
* Fatty acid biosynthesis, elongation (M00083)
* beta-Oxidation (M00087)

Related pathways:
* Citrate cycle (TCA cycle)
